437897.506 (emmamglass/ProbioticsAndWomensHealth): genome-scale metabolic model of Megamonas funiformis
File 437897.506.sbml in the GitHub repository emmamglass/ProbioticsAndWomensHealth.

The model has 1074 reactions, 1150 metabolites and 858 genes. Metabolites by compartment: cytosol 1101, extracellular 49.
The model file names no subsystems; reactions are grouped by the subsystem or pathway that their identifiers have in BiGG, VMH, KEGG or MetaCyc, so a group may be only a fragment of its pathway.

Subsystems (reactions, genes):
- Reactions with no subsystem: 80, 100
- Purine metabolism: 72, 73
- Pyrimidine metabolism: 60, 43
- Exchange and demand reactions: 50, 0
- Transport: 43, 0
- Porphyrin and chlorophyll metabolism: 39, 42
- Fatty acid biosynthesis: 33, 14
- Glycolysis / Gluconeogenesis: 27, 38
- Cysteine and methionine metabolism: 27, 37
- Arginine and proline metabolism: 26, 27
- Galactose metabolism: 25, 30
- Glycine, serine and threonine metabolism: 22, 29
- Amino sugar and nucleotide sugar metabolism: 22, 22
- Phenylalanine, tyrosine and tryptophan biosynthesis: 19, 23
- Fructose and mannose metabolism: 19, 39
- Pentose phosphate pathway: 18, 29
- Starch and sucrose metabolism: 17, 30
- Ubiquinone and other terpenoid-quinone biosynthesis: 16, 23
- Valine, leucine and isoleucine biosynthesis: 16, 9
- Nicotinate and nicotinamide metabolism: 16, 18
- Valine, leucine and isoleucine degradation: 16, 11
- Alanine, aspartate and glutamate metabolism: 15, 24
- Pantothenate and CoA biosynthesis: 15, 12
- Glycerophospholipid metabolism: 15, 8
- Folate biosynthesis: 14, 16
- Lysine biosynthesis: 13, 17
- Pentose and glucuronate interconversions: 12, 13
- Lipopolysaccharide biosynthesis: 12, 18
- Terpenoid backbone biosynthesis: 11, 13
- Histidine metabolism: 11, 14
- Glycerolipid metabolism: 10, 13
- Riboflavin metabolism: 10, 20
- Vitamin B6 metabolism: 10, 8
- Chlorocyclohexane and chlorobenzene degradation: 10, 3
- Thiamine metabolism: 9, 8
- One carbon pool by folate: 9, 10
- Phenylalanine metabolism: 9, 15
- Citrate cycle (TCA cycle): 9, 14
- Inositol phosphate metabolism: 9, 10
- Pyruvate metabolism: 8, 16
- Fatty acid elongation: 8, 2
- Selenocompound metabolism: 7, 17
- Glyoxylate and dicarboxylate metabolism: 7, 16
- Drug metabolism - other enzymes: 7, 9
- Methane metabolism: 7, 13
- Butanoate metabolism: 7, 3
- Fatty Acid Degradation: 6, 3
- Glucosinolate biosynthesis: 6, 1
- Propanoate metabolism: 6, 9
- Biotin metabolism: 6, 7
- Peptidoglycan biosynthesis: 6, 10
- Chloroalkane and chloroalkene degradation: 5, 3
- Aminobenzoate degradation: 5, 7
- beta-Alanine metabolism: 5, 6
- Nitrogen metabolism: 4, 10
- Sulfur metabolism: 4, 5
- Streptomycin biosynthesis: 4, 9
- Phenylpropanoid biosynthesis: 4, 4
- Toluene degradation: 4, 2
- D-Glutamine and D-glutamate metabolism: 3, 3
- Drug metabolism - cytochrome P450: 3, 1
- Sphingolipid metabolism: 3, 8
- D-Alanine metabolism: 3, 6
- Phosphonate and phosphinate metabolism: 3, 3
- Fluorobenzoate degradation: 3, 2
- Glutathione metabolism: 3, 3
- Tryptophan metabolism: 3, 3
- fatty acid beta-oxidation II (peroxisome): 3, 1
- Monoterpenoid biosynthesis: 3, 1
- Metabolism of xenobiotics by cytochrome P450: 2, 3
- Naphthalene degradation: 2, 1
- Tyrosine metabolism: 2, 2
- Limonene and pinene degradation: 2, 4
- molybdenum cofactor biosynthesis: 2, 7
- Carbon fixation in photosynthetic organisms: 2, 5
- D-Arginine and D-ornithine metabolism: 2, 1
- Lysine degradation: 2, 2
- Benzoate degradation: 2, 6
- Ascorbate and aldarate metabolism: 2, 6
- Aminoacyl-tRNA biosynthesis: 2, 4
- Ether lipid metabolism: 2, 1
- Cyanoamino acid metabolism: 2, 2
- Lipoic acid metabolism: 2, 1
- capsaicin biosynthesis: 2, 0
- Retinol metabolism: 1, 1
- Caprolactam degradation: 1, 3
- polymyxin resistance: 1, 1
- Steroid hormone biosynthesis: 1, 2
- glycerol degradation V: 1, 7
- S-methyl-5'-thioadenosine degradation III: 1, 1
- Biosynthesis of unsaturated fatty acids: 1, 4
- Biosynthesis of ansamycins: 1, 2
- enterobacterial common antigen biosynthesis: 1, 1
- Steroid degradation: 1, 1
- pyruvate fermentation to acetate and lactate I: 1, 2
- superpathway of cytosolic glycolysis (plants), pyruvate dehydrogenase and TCA cycle: 1, 2
- cyanate degradation: 1, 3
- superpathway of (Kdo)2-lipid A biosynthesis: 1, 1
- Kdo transfer to lipid IVA III (Chlamydia): 1, 3
- C5-Branched dibasic acid metabolism: 1, 2
- Biosynthesis of type II polyketide products: 1, 1
- lactose degradation II: 1, 2
- Styrene degradation: 1, 1
- trehalose degradation I (low osmolarity): 1, 3
- Butirosin and neomycin biosynthesis: 1, 1
- superpathway of seleno-compound metabolism: 1, 1
- Taurine and hypotaurine metabolism: 1, 1
- citrate lyase activation: 1, 1
- Glycosphingolipid biosynthesis - ganglio series: 1, 1
- unsaturated, even numbered fatty acid beta-oxidation: 1, 1
- L-lysine biosynthesis I: 1, 0
- L-methionine biosynthesis IV (archaea): 1, 0
- L-proline biosynthesis II (from arginine): 1, 0
- iron reduction and absorption: 1, 0
- 1,3-propanediol biosynthesis (engineered): 1, 0
- assimilatory sulfate reduction II: 1, 0

Biomass reaction Biomass Reaction: 0.4 Protein biosynthesis + 0.15 RNA transcription + 0.05 DNA replication + 0.05 Lipid + 0.2 Cofactor Pool + 20 H2O + 20 ATP => Biomass + 20 ADP + 20 Phosphate